A KEGG organism pathway
Organism: Clostridium sp. OS1-26 (Prokaryotes > Bacteria > Clostridia > Clostridium)
Genes are placed on KEGG's reference pathway by orthology. The organism may not use every step.
Only part of this genome's gene assignments is listed here.

## Reaction sequence 1 (genes listed for only part of it)
1. D-Glucose 1-phosphate <=> CDP-glucose. CTP + D-Glucose 1-phosphate <=> Diphosphate + CDP-glucose (R00956, EC 2.7.7.33). Catalysed by glucose-1-phosphate cytidylyltransferase: rfbF (RCG18_09105).
2. CDP-glucose => CDP-4-dehydro-6-deoxy-D-glucose. CDP-glucose <=> CDP-4-dehydro-6-deoxy-D-glucose + H2O (R02426, EC 4.2.1.45). Catalysed by CDP-glucose 4,6-dehydratase: rfbG (RCG18_09110).
3. CDP-4-dehydro-6-deoxy-D-glucose => CDP-4-dehydro-3,6-dideoxy-D-glucose. Reaction R03391 or R03392.
4. CDP-4-dehydro-3,6-dideoxy-D-glucose => CDP-abequose. Reaction R08711.

## Further reactions
* Sedoheptulose 7-phosphate <=> D-glycero-beta-D-manno-Heptose 7-phosphate (R05645, EC 5.3.1.28). Catalysed by D-sedoheptulose 7-phosphate isomerase: RCG18_17670.
* dTDP-glucose => dTDP-4-oxo-6-deoxy-D-glucose. dTDP-glucose <=> dTDP-4-oxo-6-deoxy-D-glucose + H2O (R06513, EC 4.2.1.46). Catalysed by dTDP-glucose 4,6-dehydratase: rfbB (RCG18_03435), rfbB (RCG18_09380).
* Sedoheptulose 7-phosphate <=> D-glycero-alpha-D-manno-Heptose 7-phosphate (R09769, EC 5.3.1.28). Catalysed by D-sedoheptulose 7-phosphate isomerase: RCG18_17670.
* GDP-mannose => GDP-4-dehydro-6-deoxy-D-mannose. GDP-mannose <=> GDP-4-dehydro-6-deoxy-D-mannose + H2O (R00888, EC 4.2.1.47). Catalysed by GDPmannose 4,6-dehydratase: gmd (RCG18_01610).
* UDP-N-acetyl-alpha-D-glucosamine <=> UDP-N-acetyl-D-mannosamine (R00420, EC 5.1.3.14). Catalysed by UDP-N-acetylglucosamine 2-epimerase (non-hydrolysing): wecB (RCG18_08185).
* D-Mannose 1-phosphate <=> GDP-mannose. GTP + D-Mannose 1-phosphate <=> Diphosphate + GDP-mannose (R00885, EC 2.7.7.13). Catalysed by mannose-1-phosphate guanylyltransferase: RCG18_01540.
* D-Glucose 1-phosphate <=> UDP-glucose. UTP + D-Glucose 1-phosphate <=> Diphosphate + UDP-glucose (R00289, EC 2.7.7.9). Catalysed by UTP--glucose-1-phosphate uridylyltransferase: galU (RCG18_03375), galU (RCG18_20235).
* N-Acetyl-alpha-D-glucosamine 1-phosphate => UDP-N-acetyl-alpha-D-glucosamine. UTP + N-Acetyl-alpha-D-glucosamine 1-phosphate <=> Diphosphate + UDP-N-acetyl-alpha-D-glucosamine (R00416, EC 2.7.7.23). Catalysed by bifunctional UDP-N-acetylglucosamine pyrophosphorylase / glucosamine-1-phosphate N-acetyltransferase: glmU (RCG18_06475).

This pathway is O-Antigen nucleotide sugar biosynthesis - Clostridium sp. OS1-26.
KEGG pathway cloo00541
Class: Metabolism > Glycan biosynthesis and metabolism
